One subsystem of Photobacterium profundum SS9 (ModelSEED/ProjectNotebooks), a genome-scale metabolic model of Photobacterium profundum SS9: 12 reactions and 10 genes.
The model file names no subsystems; reactions are grouped by the subsystem or pathway that their identifiers have in BiGG, VMH, KEGG or MetaCyc, so a group may be only a fragment of its pathway.

- PAN + ATP <=> 4-phosphopantothenate + ADP in the cytosol. ATP:pantothenate 4'-phosphotransferase (EC 2.7.1.33), encoded by GAP.
- 4-phosphopantothenate + ATP + L-Cysteine => AMP + (R)-4'-Phosphopantothenoyl-L-cysteine + PPi in the cytosol. (R)-4'-Phosphopantothenate:L-cysteine ligase (EC 6.3.2.5, 6.3.2.51), encoded by peg_2424.
- (R)-4'-Phosphopantothenoyl-L-cysteine + H+ => Phosphopantetheine + CO2 in the cytosol. N-[(R)-4'-Phosphopantothenoyl]-L-cysteine carboxy-lyase (EC 4.1.1.36), encoded by peg_2424.
- H2O + ACP <=> Phosphopantetheine + apo-ACP in the cytosol. [Acyl-carrier-protein] 4'-pantetheine-phosphohydrolase (EC 3.1.4.14), encoded by peg_2963.
- Phosphopantetheine + ATP <=> Dephospho-CoA + PPi in the cytosol. ATP:pantetheine-4'-phosphate adenylyltransferase (EC 2.7.7.3), encoded by peg_2431.
- Dephospho-CoA + ATP => ADP + CoA in the cytosol. ATP:dephospho-CoA 3'-phosphotransferase (EC 2.7.1.24), encoded by peg_5420.
- apo-ACP + CoA <=> Adenosine 3-5-bisphosphate + ACP in the cytosol. CoA:apo-[acyl-carrier-protein] pantetheinephosphotransferase (EC 2.7.8.-, 2.7.8.7), encoded by peg_5311.
- 4-phosphopantothenate + CTP + L-Cysteine => CMP + (R)-4'-Phosphopantothenoyl-L-cysteine + PPi in the cytosol. phosphopantothenate-cysteine ligase (EC 6.3.2.5), encoded by peg_2424.
- NADPH + ALCTT + H+ <=> NADP + 2,3-Dihydroxy-isovalerate in the cytosol. 2,3-Dihydroxy-3-methylbutanoate:NADP+ oxidoreductase (isomerizing) (EC 1.1.1.86), encoded by peg_2308.
- 2,3-Dihydroxy-isovalerate => H2O + 3-Methyl-2-oxobutanoate in the cytosol. 2,3-Dihydroxy-3-methylbutanoate hydro-lyase (EC 4.2.1.9), encoded by peg_5772.
- H2O + 3-Methyl-2-oxobutanoate + 5-10-Methylenetetrahydrofolate <=> 2-Dehydropantoate + Tetrahydrofolate in the cytosol. 5,10-Methylenetetrahydrofolate:3-methyl-2-oxobutanoate (EC 2.1.2.11), encoded by peg_5391.
- Pantoate + NADP <=> NADPH + 2-Dehydropantoate + H+ in the cytosol. (R)-Pantoate:NADP+ 2-oxidoreductase (EC 1.1.1.169), encoded by peg_3039 or peg_2308.

Genes: peg_2963, peg_5311, peg_5391, GAP, peg_2424, peg_5420, peg_2431, peg_2308, peg_5772, peg_3039

Subsystem: Pantothenate and CoA biosynthesis